MetaCyc:1,4-dihydroxy-2-naphthoate biosynthesis II (plants) in an organism or community that the file does not name
Subsystem of Model Exported from COBRA Toolbox (emilpaulitz/PCM), a genome-scale metabolic model of an organism or community that the file does not name. It holds 6 reactions and 3 genes.

reaction | equation | compartment | EC | gene rule | PMID
R07263: 4-(2-carboxyphenyl)-4-oxobutanoyl-CoA dehydratase (cyclizing) | 2-Succinylbenzoyl-CoA -> H2O, water + 1,4-Dihydroxy-2-naphthoyl-CoA | chloroplast | 4.1.3.36 | - | -
R07262: 1,4-dihydroxy-2-naphthoyl-CoA hydrolase | H2O, water + 1,4-Dihydroxy-2-naphthoyl-CoA <-> CoA + 4 H+, proton + 1,4-Dihydroxy-2-naphthoate | chloroplast | 3.1.2.28 | - | -
R01717: chorismate hydroxymutase | 2 H+, proton + Chorismate <-> Isochorismate | chloroplast | 5.4.4.2 | At1g18870 or At1g74710 | -
R08165: 2-succinyl-5-enolpyruvyl-6-hydroxy-3-cyclohexene-1-carboxylate synthase | alpha-Ketoglutarate, 2-Oxoglutarate + 2 H+, proton + Isochorismate -> CO2, carbon dioxide + 2-Succinyl-5-enolpyruvyl-6-hydroxy-3-cyclohexene-1-carboxylate | chloroplast | 2.2.1.9 | At1g68890/At1g68900 | -
R08166: 2-succinyl-6-hydroxy-2,4-cyclohexadiene-1-carboxylate synthase | 2-Succinyl-5-enolpyruvyl-6-hydroxy-3-cyclohexene-1-carboxylate -> Pyruvate + H+, proton + (1R,6R)-6-Hydroxy-2-succinylcyclohexa-2,4-diene-1-carboxylate | chloroplast | 4.2.99.20 | At1g68890/At1g68900 | -
R04031: (1R,6R)-6-hydroxy-2-succinylcyclohexa-2,4-diene-1-carboxylate hydrolyase (2-succinylbenzoate-forming) | (1R,6R)-6-Hydroxy-2-succinylcyclohexa-2,4-diene-1-carboxylate -> H2O, water + 2-Succinylbenzoate | chloroplast | 4.2.1.113 | At1g68890/At1g68900 | -

Genes: At1g18870, At1g74710, At1g68890/At1g68900